Cardiolipin Biosynthesis CL(a-13:0/i-15:0/i-14:0/18:2(9Z,11Z))[rac] (SMP0396261)

Organism: Homo sapiens
Category: Metabolite Pathway / Metabolic

Reactions among these elements:
1. Dihydroxyacetone phosphate + NADH => Glycerol 3-phosphate + NAD; enzyme: Glycerol-3-phosphate dehydrogenase [NAD(+)], cytoplasmic (GPD1)
2. Anteisotridecanoyl-CoA + Glycerol 3-phosphate => Coenzyme A + LysoPA(a-13:0/0:0); enzyme: Glycerol-3-phosphate acyltransferase (GPAM)
3. LysoPA(a-13:0/0:0) + Isopentadecanoyl-CoA => PA(a-13:0/i-15:0) + Coenzyme A; enzyme: 1-Acyl-sn-glycerol-3-phosphate acyltransferase epsilon (AGPAT5)
4. Cytidine triphosphate + PA(a-13:0/i-15:0) => Pyrophosphate + CDP-DG(a-13:0/i-15:0); enzyme: Phosphatidate cytidylyltransferase 2 (CDS2)
5. CDP-DG(a-13:0/i-15:0) + Glycerol 3-phosphate => PGP(a-13:0/i-15:0) + Cytidine monophosphate; enzyme: CDP-diacylglycerol--glycerol-3-phosphate 3-phosphatidyltransferase, mitochondrial (PGS1)

Proteins:
Glycerol-3-phosphate dehydrogenase [NAD(+)], cytoplasmic (GPD1, P21695); 1-Acyl-sn-glycerol-3-phosphate acyltransferase epsilon (AGPAT5, Q9NUQ2); Phosphatidate cytidylyltransferase 2 (CDS2, O95674); CDP-diacylglycerol--glycerol-3-phosphate 3-phosphatidyltransferase, mitochondrial (PGS1, Q32NB8); Phosphatidylglycerophosphatase and protein-tyrosine phosphatase 1 (PTPMT1, Q8WUK0); Cardiolipin synthase (CRLS1, Q9UJA2); Glycerol-3-phosphate acyltransferase

Genes in the diagram:
GPAM

Metabolites:
Anteisotridecanoyl-CoA; CDP-DG(a-13:0/i-15:0); CDP-DG(i-14:0/18:2(9Z,11Z)); Coenzyme A; Cytidine monophosphate; Cytidine triphosphate; Dihydroxyacetone phosphate; Glycerol 3-phosphate; Hydrogen Ion; Isopentadecanoyl-CoA; LysoPA(a-13:0/0:0); NAD; NADH; PA(a-13:0/i-15:0); PG(16:0/16:0); PGP(a-13:0/i-15:0); Phosphate; Pyrophosphate; Water

Description:
Cardiolipin (CL) is an important component of the inner mitochondrial membrane where it constitutes about 20% of the total lipid composition. It is essential for the optimal function of numerous enzymes that are involved in mitochondrial energy metabolism (Wikipedia). Cardiolipin biosynthesis occurs mainly in the mitochondria, but there also exists an alternative synthesis route for CDP-diacylglycerol that takes place in the endoplasmic reticulum. This second route may supplement this pathway. All membrane-localized enzymes are coloured dark green in the image. First, dihydroxyacetone phosphate (or glycerone phosphate) from glycolysis is used by the cytosolic enzyme glycerol-3-phosphate dehydrogenase [NAD(+)] to synthesize sn-glycerol 3-phosphate. Second, the mitochondrial outer membrane enzyme glycerol-3-phosphate acyltransferase esterifies an acyl-group to the sn-1 position of sn-glycerol 3-phosphate to form 1-acyl-sn-glycerol 3-phosphate (lysophosphatidic acid or LPA). Third, the enzyme 1-acyl-sn-glycerol-3-phosphate acyltransferase converts LPA into phosphatidic acid (PA or 1,2-diacyl-sn-glycerol 3-phosphate) by esterifying an acyl-group to the sn-2 position of the glycerol backbone. PA is then transferred to the inner mitochondrial membrane to continue cardiolipin synthesis. Fourth, magnesium-dependent phosphatidate cytidylyltransferase catalyzes the conversion of PA into CDP-diacylglycerol. Fifth, CDP-diacylglycerol--glycerol-3-phosphate 3-phosphatidyltransferase synthesizes phosphatidylglycerophosphate (PGP). Sixth, phosphatidylglycerophosphatase and protein-tyrosine phosphatase dephosphorylates PGP to form phosphatidylglycerol (PG). Last, cardiolipin synthase catalyzes the synthesis of cardiolipin by transferring a phosphatidyl group from a second CDP-diacylglycerol to PG. It requires a divalent metal cation cofactor.

References:
PMID 16678169, PMID 21173190, PMID 22409430, PMID 18238778, PMID 24549054, PMID 7772607, PMID 14702039, PMID 17974005